thiamine salvage IV (yeast) in an organism or community that the file does not name
Subsystem of P_copri_DSM18205 (cumbof/muODE), a genome-scale metabolic model of an organism or community that the file does not name. It holds 4 reactions and 3 genes.

- ATP + 4-Methyl-5--2-hydroxyethyl-thiazole => H+ + ADP + 4-Methyl-5--2-phosphoethyl-thiazole in the cytosol. ATP:4-methyl-5-(2-hydroxyethyl)-thiazole 2-phosphotransferase (EC 2.7.1.50), encoded by NZ_GG662014_1_364.
- 4-Methyl-5--2-phosphoethyl-thiazole + 4-Amino-2-methyl-5-diphosphomethylpyrimidine => PPi + Thiamine phosphate in the cytosol. 2-methyl-4-amino-5-hydroxymethylpyrimidine-diphosphate:4-methyl-5-(2-phosphoethyl)-thiazole 2-methyl-4-aminopyridine-5-methenyltransferase (EC 2.5.1.3), encoded by NZ_GG662014_1_365.
- H2O + Thiamine phosphate => Phosphate + Thiamin in the cytosol. thiamin monophosphate phosphohydrolase (EC 3.1.3.100), encoded by NZ_GG662010_1_221.
- H+ + 4-Amino-2-methyl-5-diphosphomethylpyrimidine + 2-(2-Carboxy-4-methylthiazol-5-yl)ethyl phosphate => PPi + CO2 + Thiamine phosphate in the cytosol. thiamine-phosphate diphosphorylase (EC 2.5.1.3), encoded by NZ_GG662014_1_365.

Genes: NZ_GG662010_1_221, NZ_GG662014_1_365, NZ_GG662014_1_364